A KEGG organism pathway
Organism: Haemophilus influenzae 723 (Prokaryotes > Bacteria > other Gammaproteobacteria > Haemophilus)
Genes are placed on KEGG's reference pathway by orthology. The organism may not use every step.

Reaction sequence 1
1) Acetyl-CoA <=> Acetyl phosphate. Acetyl-CoA + Orthophosphate <=> CoA + Acetyl phosphate (R00230, EC 2.3.1.8). Catalysed by phosphate acetyltransferase: pta (NTHI723_00444).
2) Acetyl phosphate <=> Acetate. ATP + Acetate <=> ADP + Acetyl phosphate (R00315, EC 2.7.2.1). Catalysed by acetate kinase: ackA (NTHI723_00443).

Further reactions
* Acetyl-CoA => Malonyl-CoA. ATP + Acetyl-CoA + HCO3- <=> ADP + Orthophosphate + Malonyl-CoA (R00742, EC 6.4.1.2). Catalysed by acetyl-CoA carboxylase, biotin carboxylase subunit: accC (NTHI723_00641); acetyl-CoA carboxylase carboxyl transferase subunit alpha: accA (NTHI723_01281); acetyl-CoA carboxylase carboxyl transferase subunit beta: accD (NTHI723_00304); acetyl-CoA carboxylase biotin carboxyl carrier protein: accB (NTHI723_00642).
* Succinate <=> Fumarate. Quinone + Succinate <=> Hydroquinone + Fumarate (R02164, EC 1.3.5.1). Catalysed by succinate dehydrogenase flavoprotein subunit: frdA (NTHI723_00773); succinate dehydrogenase iron-sulfur subunit: frdB (NTHI723_00774); succinate dehydrogenase subunit C: frdC (NTHI723_00775); succinate dehydrogenase subunit D: frdD (NTHI723_00776).
* Fumarate <=> (S)-Malate. (S)-Malate <=> Fumarate + H2O (R01082, EC 4.2.1.2). Catalysed by fumarate hydratase, class II: fumC (NTHI723_00176).
* Acetoacetyl-CoA => Acetyl-CoA. 2 Acetyl-CoA <=> CoA + Acetoacetyl-CoA (R00238, EC 2.3.1.9). Catalysed by acetyl-CoA C-acetyltransferase: thlA (NTHI723_00839).
* Phosphoenolpyruvate => Oxaloacetate. Orthophosphate + Oxaloacetate <=> H2O + Phosphoenolpyruvate + CO2 (R00345, EC 4.1.1.31). Catalysed by phosphoenolpyruvate carboxylase: ppc (NTHI723_00419).
* Oxaloacetate => (S)-Malate. (S)-Malate + NAD+ <=> Oxaloacetate + NADH + H+ (R00342, EC 1.1.1.37). Catalysed by malate dehydrogenase: mdh (NTHI723_00437).
* Succinate => Succinyl-CoA. ATP + Succinate + CoA <=> ADP + Orthophosphate + Succinyl-CoA (R00405, EC 6.2.1.5). Catalysed by succinyl-CoA synthetase alpha subunit: sucD (NTHI723_00450); succinyl-CoA synthetase beta subunit: sucC (NTHI723_00451).
* 10-Formyltetrahydrofolate => 5,10-Methenyltetrahydrofolate. 5,10-Methenyltetrahydrofolate + H2O <=> 10-Formyltetrahydrofolate + H+ (R01655, EC 3.5.4.9). Catalysed by methylenetetrahydrofolate dehydrogenase (NADP+) / methenyltetrahydrofolate cyclohydrolase: folD (NTHI723_00961).
* 5,10-Methenyltetrahydrofolate => 5,10-Methylenetetrahydrofolate. 5,10-Methylenetetrahydrofolate + NADP+ <=> 5,10-Methenyltetrahydrofolate + NADPH (R01220, EC 1.5.1.5). Catalysed by methylenetetrahydrofolate dehydrogenase (NADP+) / methenyltetrahydrofolate cyclohydrolase: folD.
* 5,10-Methylenetetrahydrofolate => 5-Methyltetrahydrofolate. 5-Methyltetrahydrofolate + NAD+ <=> 5,10-Methylenetetrahydrofolate + NADH + H+ (R07168, EC 1.5.1.54). Catalysed by methylenetetrahydrofolate reductase (NADH): metF (NTHI723_00112).

The pathway described above: Carbon fixation pathways in prokaryotes - Haemophilus influenzae 723
KEGG pathway hix00720
Class: Metabolism > Energy metabolism

Modules complete in this genome
* Phosphate acetyltransferase-acetate kinase pathway, acetyl-CoA => acetate (M00579)
